# Biosynthesis of cofactors - Sulfuricaulis limicola (part 1 of 2)
KEGG pathway slim01240
Organism: Sulfuricaulis limicola (Prokaryotes > Bacteria > other Gammaproteobacteria > Sulfuricaulis)
Genes are placed on KEGG's reference pathway by orthology. The organism may not use every step.
Class: Pathway map

## Heme biosynthesis, plants and bacteria, glutamate => heme (module M00121, complete in this genome)
(1) L-Glutamate => L-Glutamyl-tRNA(Glu). tRNA(Glu) + L-Glutamate + ATP <=> L-Glutamyl-tRNA(Glu) + Diphosphate + AMP (R05578, EC 6.1.1.17, 6.1.1.24). Catalysed by glutamyl-tRNA synthetase: SCL_1757; nondiscriminating glutamyl-tRNA synthetase: SCL_0851.
(2) L-Glutamyl-tRNA(Glu) => (S)-4-Amino-5-oxopentanoate. L-Glutamyl-tRNA(Glu) + NADPH + H+ <=> (S)-4-Amino-5-oxopentanoate + tRNA(Glu) + NADP+ (R04109, EC 1.2.1.70). Catalysed by glutamyl-tRNA reductase: SCL_0711.
(3) (S)-4-Amino-5-oxopentanoate => 5-Aminolevulinate. 5-Aminolevulinate <=> (S)-4-Amino-5-oxopentanoate (R02272, EC 5.4.3.8). Catalysed by glutamate-1-semialdehyde 2,1-aminomutase: SCL_1210, SCL_1721, SCL_2768.
(4) 5-Aminolevulinate => Porphobilinogen. 2 5-Aminolevulinate <=> Porphobilinogen + 2 H2O (R00036, EC 4.2.1.24). Catalysed by porphobilinogen synthase: SCL_0322.
(5) Porphobilinogen => Hydroxymethylbilane. 4 Porphobilinogen + H2O <=> Hydroxymethylbilane + 4 Ammonia (R00084, EC 2.5.1.61). Catalysed by hydroxymethylbilane synthase: SCL_0642.
(6) Hydroxymethylbilane => Uroporphyrinogen III. Hydroxymethylbilane <=> Uroporphyrinogen III + H2O (R03165, EC 4.2.1.75). Catalysed by uroporphyrinogen-III synthase: SCL_0641.
(7) Uroporphyrinogen III => Coproporphyrinogen III. Uroporphyrinogen III <=> Coproporphyrinogen III + 4 CO2 (R03197, EC 4.1.1.37). Catalysed by uroporphyrinogen decarboxylase: SCL_0068.
(8) Coproporphyrinogen III => Protoporphyrinogen IX. Coproporphyrinogen III + Oxygen <=> Protoporphyrinogen IX + 2 CO2 + 2 H2O (R03220, EC 1.3.3.3). Catalysed by coproporphyrinogen III oxidase: SCL_2722. Alternatively: Coproporphyrinogen III + 2 S-Adenosyl-L-methionine <=> Protoporphyrinogen IX + 2 CO2 + 2 L-Methionine + 2 5'-Deoxyadenosine (R06895, EC 1.3.98.3). Catalysed by oxygen-independent coproporphyrinogen III oxidase: SCL_0311.
(9) Protoporphyrinogen IX => Protoporphyrin. Protoporphyrinogen IX + 3 Quinone <=> Protoporphyrin + 3 Hydroquinone (R09489, EC 1.3.5.3). Catalysed by menaquinone-dependent protoporphyrinogen oxidase: SCL_2779. Alternatively: Protoporphyrinogen IX + 3 Acceptor <=> Protoporphyrin + 3 Reduced acceptor (R12605, EC 1.3.99.-). Catalysed by protoporphyrinogen IX oxidase: SCL_0101.
(10) Protoporphyrin => Heme. Protoporphyrin + Fe2+ <=> Heme + 2 H+ (R00310, EC 4.98.1.1). Catalysed by protoporphyrin/coproporphyrin ferrochelatase: SCL_2760.

## Pimeloyl-ACP biosynthesis, BioC-BioH pathway, malonyl-ACP => pimeloyl-ACP (module M00572, complete in this genome)
(1) Malonyl-[acyl-carrier protein] => Malonyl-[acp] methyl ester. S-Adenosyl-L-methionine + Malonyl-[acyl-carrier protein] <=> S-Adenosyl-L-homocysteine + Malonyl-[acp] methyl ester (R09543, EC 2.1.1.197). Catalysed by malonyl-CoA O-methyltransferase: SCL_0401.
(2) Malonyl-[acp] methyl ester => 3-Ketoglutaryl-[acp] methyl ester. Malonyl-[acp] methyl ester + Malonyl-[acyl-carrier protein] <=> 3-Ketoglutaryl-[acp] methyl ester + CO2 + Acyl-carrier protein (R10115, EC 2.3.1.179). Catalysed by 3-oxoacyl-[acyl-carrier-protein] synthase II: SCL_1372, SCL_1474.
(3) 3-Ketoglutaryl-[acp] methyl ester => 3-Hydroxyglutaryl-[acp] methyl ester. 3-Ketoglutaryl-[acp] methyl ester + NADPH + H+ <=> 3-Hydroxyglutaryl-[acp] methyl ester + NADP+ (R10116, EC 1.1.1.100). Catalysed by 3-oxoacyl-[acyl-carrier protein] reductase: SCL_1370.
(4) 3-Hydroxyglutaryl-[acp] methyl ester => Enoylglutaryl-[acp] methyl ester. 3-Hydroxyglutaryl-[acp] methyl ester <=> Enoylglutaryl-[acp] methyl ester + H2O (R10117, EC 4.2.1.59). Catalysed by 3-hydroxyacyl-[acyl-carrier-protein] dehydratase: SCL_1627.
(5) Enoylglutaryl-[acp] methyl ester => Glutaryl-[acp] methyl ester. Enoylglutaryl-[acp] methyl ester + NADPH + H+ <=> Glutaryl-[acp] methyl ester + NADP+ (R10118, EC 1.3.1.10). Catalysed by enoyl-[acyl-carrier protein] reductase I: SCL_1866.
(6) Glutaryl-[acp] methyl ester => 3-Ketopimeloyl-[acp] methyl ester. Glutaryl-[acp] methyl ester + Malonyl-[acyl-carrier protein] <=> 3-Ketopimeloyl-[acp] methyl ester + CO2 + Acyl-carrier protein (R10119, EC 2.3.1.179). Catalysed by 3-oxoacyl-[acyl-carrier-protein] synthase II: SCL_1372, SCL_1474.
(7) 3-Ketopimeloyl-[acp] methyl ester => 3-Hydroxypimeloyl-[acp] methyl ester. 3-Ketopimeloyl-[acp] methyl ester + NADPH + H+ <=> 3-Hydroxypimeloyl-[acp] methyl ester + NADP+ (R10120, EC 1.1.1.100). Catalysed by 3-oxoacyl-[acyl-carrier protein] reductase: SCL_1370.
(8) 3-Hydroxypimeloyl-[acp] methyl ester => Enoylpimeloyl-[acp] methyl ester. 3-Hydroxypimeloyl-[acp] methyl ester <=> Enoylpimeloyl-[acp] methyl ester + H2O (R10121, EC 4.2.1.59). Catalysed by 3-hydroxyacyl-[acyl-carrier-protein] dehydratase: SCL_1627.
(9) Enoylpimeloyl-[acp] methyl ester => Pimeloyl-[acyl-carrier protein] methyl ester. Enoylpimeloyl-[acp] methyl ester + NADPH + H+ <=> Pimeloyl-[acyl-carrier protein] methyl ester + NADP+ (R10122, EC 1.3.1.10). Catalysed by enoyl-[acyl-carrier protein] reductase I: SCL_1866.
(10) Pimeloyl-[acyl-carrier protein] methyl ester => Pimeloyl-[acyl-carrier protein]. Pimeloyl-[acyl-carrier protein] methyl ester + H2O <=> Pimeloyl-[acyl-carrier protein] + Methanol (R09725, EC 3.1.1.85). Catalysed by pimeloyl-[acyl-carrier protein] methyl ester esterase: SCL_0400.

## Siroheme biosynthesis, glutamyl-tRNA => siroheme (module M00846, complete in this genome)
(1) L-Glutamyl-tRNA(Glu) => (S)-4-Amino-5-oxopentanoate. Reaction R04109 (SCL_0711), as in step 2 of module M00121.
(2) (S)-4-Amino-5-oxopentanoate => 5-Aminolevulinate. Reaction R02272 (SCL_1210, SCL_1721, SCL_2768), as in step 3 of module M00121.
(3) 5-Aminolevulinate => Porphobilinogen. Reaction R00036 (SCL_0322), as in step 4 of module M00121.
(4) Porphobilinogen => Hydroxymethylbilane. Reaction R00084 (SCL_0642), as in step 5 of module M00121.
(5) Hydroxymethylbilane => Uroporphyrinogen III. Reaction R03165 (SCL_0641), as in step 6 of module M00121.
(6) Uroporphyrinogen III => Precorrin 2. 2 S-Adenosyl-L-methionine + Uroporphyrinogen III <=> 2 S-Adenosyl-L-homocysteine + Precorrin 2 (R03194, EC 2.1.1.107). Catalysed by uroporphyrin-III C-methyltransferase / precorrin-2 dehydrogenase / sirohydrochlorin ferrochelatase: SCL_1258; uroporphyrin-III C-methyltransferase: SCL_0640.
(7) Precorrin 2 => Sirohydrochlorin. Precorrin 2 + NAD+ <=> Sirohydrochlorin + NADH + H+ (R03947, EC 1.3.1.76). Catalysed by uroporphyrin-III C-methyltransferase / precorrin-2 dehydrogenase / sirohydrochlorin ferrochelatase: SCL_1258.
(8) Sirohydrochlorin => Siroheme. Siroheme + 2 H+ <=> Fe2+ + Sirohydrochlorin (R02864, EC 4.99.1.4). Catalysed by uroporphyrin-III C-methyltransferase / precorrin-2 dehydrogenase / sirohydrochlorin ferrochelatase: SCL_1258.

## Tetrahydrofolate biosynthesis, GTP => THF (module M00126, complete in this genome)
(1) GTP => Formamidopyrimidine nucleoside triphosphate. GTP + H2O <=> Formamidopyrimidine nucleoside triphosphate (R00428, EC 3.5.4.16). Catalysed by GTP cyclohydrolase IB: SCL_2120.
(2) Formamidopyrimidine nucleoside triphosphate => 2,5-Diaminopyrimidine nucleoside triphosphate. Formamidopyrimidine nucleoside triphosphate + H2O <=> 2,5-Diaminopyrimidine nucleoside triphosphate + Formate (R05046, EC 3.5.4.16). Catalysed by GTP cyclohydrolase IB: SCL_2120.
(3) 2,5-Diaminopyrimidine nucleoside triphosphate <=> 2,5-Diamino-6-(5'-triphosphoryl-3',4'-trihydroxy-2'-oxopentyl)-amino-4-oxopyrimidine (R05048, EC 3.5.4.16). Catalysed by GTP cyclohydrolase IB: SCL_2120.
(4) 2,5-Diamino-6-(5'-triphosphoryl-3',4'-trihydroxy-2'-oxopentyl)-amino-4-oxopyrimidine => 7,8-Dihydroneopterin 3'-triphosphate. 7,8-Dihydroneopterin 3'-triphosphate + H2O <=> 2,5-Diamino-6-(5'-triphosphoryl-3',4'-trihydroxy-2'-oxopentyl)-amino-4-oxopyrimidine (R04639, EC 3.5.4.16). Catalysed by GTP cyclohydrolase IB: SCL_2120.
(5) 7,8-Dihydroneopterin 3'-triphosphate => Dihydroneopterin phosphate. 7,8-Dihydroneopterin 3'-triphosphate + H2O <=> Dihydroneopterin phosphate + Diphosphate (R04638, EC 3.6.1.67). Catalysed by dihydroneopterin triphosphate diphosphatase: SCL_2260.
(6) Dihydroneopterin phosphate => 7,8-Dihydroneopterin. Reaction R04621. No gene is listed for this step.
(7) 7,8-Dihydroneopterin => 6-(Hydroxymethyl)-7,8-dihydropterin. 7,8-Dihydroneopterin <=> Glycolaldehyde + 6-(Hydroxymethyl)-7,8-dihydropterin (R03504, EC 4.1.2.25). Catalysed by 7,8-dihydroneopterin aldolase/epimerase/oxygenase: SCL_0172.
(8) 6-(Hydroxymethyl)-7,8-dihydropterin => 6-Hydroxymethyl-7,8-dihydropterin diphosphate. ATP + 6-(Hydroxymethyl)-7,8-dihydropterin <=> AMP + 6-Hydroxymethyl-7,8-dihydropterin diphosphate (R03503, EC 2.7.6.3). Catalysed by 2-amino-4-hydroxy-6-hydroxymethyldihydropteridine diphosphokinase: SCL_0171, SCL_1068.
(9) From the product of step 7: 6-(Hydroxymethyl)-7,8-dihydropterin => Dihydropteroate. 6-(Hydroxymethyl)-7,8-dihydropterin + 4-Aminobenzoate <=> Dihydropteroate + H2O (R03066, EC 2.5.1.15). Catalysed by dihydropteroate synthase: SCL_2072.
(10) From the product of step 8: 6-Hydroxymethyl-7,8-dihydropterin diphosphate => Dihydropteroate. 6-Hydroxymethyl-7,8-dihydropterin diphosphate + 4-Aminobenzoate <=> Diphosphate + Dihydropteroate (R03067, EC 2.5.1.15). Catalysed by dihydropteroate synthase: SCL_2072.
(11) Dihydropteroate => Dihydrofolate. ATP + Dihydropteroate + L-Glutamate <=> ADP + Orthophosphate + Dihydrofolate (R02237, EC 6.3.2.12, 6.3.2.17). Catalysed by dihydrofolate synthase / folylpolyglutamate synthase: SCL_0582.
(12) Dihydrofolate <=> Tetrahydrofolate. Tetrahydrofolate + NAD+ <=> Dihydrofolate + NADH + H+ (R00936, EC 1.5.1.3). Catalysed by dihydrofolate reductase: SCL_1885. Alternatively: Tetrahydrofolate + NADP+ <=> Dihydrofolate + NADPH + H+ (R00939, EC 1.5.1.3). Catalysed by dihydrofolate reductase: SCL_1885.

## NAD biosynthesis, aspartate => quinolinate => NAD (module M00115, complete in this genome)
(1) L-Aspartate => Iminoaspartate. L-Aspartate + Oxygen <=> Iminoaspartate + Hydrogen peroxide (R00481, EC 1.4.3.16). Catalysed by L-aspartate oxidase: SCL_1531.
(2) Iminoaspartate => Quinolinate. Quinolinate + 2 H2O + Orthophosphate <=> Iminoaspartate + Glycerone phosphate (R04292, EC 2.5.1.72). Catalysed by quinolinate synthase: SCL_2259.
(3) Quinolinate => Nicotinate D-ribonucleotide. Nicotinate D-ribonucleotide + Diphosphate + CO2 <=> Quinolinate + 5-Phospho-alpha-D-ribose 1-diphosphate (R03348, EC 2.4.2.19). Catalysed by nicotinate-nucleotide pyrophosphorylase (carboxylating): SCL_1939.
(4) Nicotinate D-ribonucleotide => Deamino-NAD+. ATP + Nicotinate D-ribonucleotide <=> Diphosphate + Deamino-NAD+ (R03005, EC 2.7.7.18). Catalysed by nicotinate-nucleotide adenylyltransferase: SCL_0734.
(5) Deamino-NAD+ => NAD+. ATP + Deamino-NAD+ + L-Glutamine + H2O <=> AMP + Diphosphate + NAD+ + L-Glutamate (R00257, EC 6.3.5.1). Catalysed by NAD+ synthase (glutamine-hydrolysing): SCL_1953.

## Pantothenate biosynthesis, valine/L-aspartate => pantothenate (module M00119, complete in this genome)
(1) L-Valine <=> 3-Methyl-2-oxobutanoic acid. L-Valine + 2-Oxoglutarate <=> 3-Methyl-2-oxobutanoic acid + L-Glutamate (R01214, EC 2.6.1.42). Catalysed by branched-chain amino acid aminotransferase: SCL_2695.
(2) 3-Methyl-2-oxobutanoic acid => 2-Dehydropantoate. 5,10-Methylenetetrahydrofolate + 3-Methyl-2-oxobutanoic acid + H2O <=> Tetrahydrofolate + 2-Dehydropantoate (R01226, EC 2.1.2.11). Catalysed by 3-methyl-2-oxobutanoate hydroxymethyltransferase: SCL_1070.
(3) 2-Dehydropantoate => (R)-Pantoate. (R)-Pantoate + NADP+ <=> 2-Dehydropantoate + NADPH + H+ (R02472, EC 1.1.1.169). Catalysed by 2-dehydropantoate 2-reductase: SCL_0831.
(4) New starting compound: L-Aspartate => beta-Alanine. L-Aspartate <=> beta-Alanine + CO2 (R00489, EC 4.1.1.11). Catalysed by aspartate 1-decarboxylase: SCL_1072.
(5) (R)-Pantoate + beta-Alanine => Pantothenate. ATP + (R)-Pantoate + beta-Alanine <=> AMP + Diphosphate + Pantothenate (R02473, EC 6.3.2.1). Catalysed by pantoate--beta-alanine ligase: SCL_1071.

## Coenzyme A biosynthesis, pantothenate => CoA (module M00120, complete in this genome)
(1) Pantothenate => D-4'-Phosphopantothenate. ATP + Pantothenate <=> ADP + D-4'-Phosphopantothenate (R03018, EC 2.7.1.33). Catalysed by type III pantothenate kinase: SCL_2321.
(2) D-4'-Phosphopantothenate => (R)-4'-Phosphopantothenoyl-L-cysteine. CTP + D-4'-Phosphopantothenate + L-Cysteine <=> CMP + Diphosphate + (R)-4'-Phosphopantothenoyl-L-cysteine (R04231, EC 6.3.2.5). Catalysed by phosphopantothenoylcysteine decarboxylase / phosphopantothenate---cysteine ligase: SCL_0476.
(3) (R)-4'-Phosphopantothenoyl-L-cysteine => Pantetheine 4'-phosphate. (R)-4'-Phosphopantothenoyl-L-cysteine <=> Pantetheine 4'-phosphate + CO2 (R03269, EC 4.1.1.36). Catalysed by phosphopantothenoylcysteine decarboxylase / phosphopantothenate---cysteine ligase: SCL_0476.
(4) Pantetheine 4'-phosphate => Dephospho-CoA. ATP + Pantetheine 4'-phosphate <=> Diphosphate + Dephospho-CoA (R03035, EC 2.7.7.3). Catalysed by pantetheine-phosphate adenylyltransferase: SCL_0625.
(5) Dephospho-CoA => CoA. ATP + Dephospho-CoA <=> ADP + CoA (R00130, EC 2.7.1.24). Catalysed by dephospho-CoA kinase: SCL_0562.

## Biotin biosynthesis, pimeloyl-ACP/CoA => biotin (module M00123, complete in this genome)
(1) Pimeloyl-[acyl-carrier protein] => 8-Amino-7-oxononanoate. Pimeloyl-[acyl-carrier protein] + L-Alanine <=> 8-Amino-7-oxononanoate + Acyl-carrier protein + CO2 (R10124, EC 2.3.1.47). Catalysed by 8-amino-7-oxononanoate synthase: SCL_0399.
(2) New starting compound: Pimeloyl-CoA => 8-Amino-7-oxononanoate. Pimeloyl-CoA + L-Alanine <=> 8-Amino-7-oxononanoate + CoA + CO2 (R03210, EC 2.3.1.47). Catalysed by 8-amino-7-oxononanoate synthase: SCL_0399.
(3) 8-Amino-7-oxononanoate => 7,8-Diaminononanoate. S-Adenosyl-L-methionine + 8-Amino-7-oxononanoate <=> S-Adenosyl-4-methylthio-2-oxobutanoate + 7,8-Diaminononanoate (R03231, EC 2.6.1.62). Catalysed by adenosylmethionine---8-amino-7-oxononanoate aminotransferase: SCL_2437.
(4) 7,8-Diaminononanoate => Dethiobiotin. ATP + 7,8-Diaminononanoate + CO2 <=> ADP + Orthophosphate + Dethiobiotin (R03182, EC 6.3.3.3). Catalysed by dethiobiotin synthetase: SCL_0402.
(5) Dethiobiotin => Biotin. Dethiobiotin + Sulfur donor + 2 S-Adenosyl-L-methionine + 2 e- + 2 H+ <=> Biotin + 2 L-Methionine + 2 5'-Deoxyadenosine (R01078, EC 2.8.1.6). Catalysed by biotin synthase: SCL_0315.

## Molybdenum cofactor biosynthesis, GTP => molybdenum cofactor (module M00880, complete in this genome)
(1) GTP => (8S)-3',8-Cyclo-7,8-dihydroguanosine 5'-triphosphate. GTP + S-Adenosyl-L-methionine + Reduced acceptor <=> (8S)-3',8-Cyclo-7,8-dihydroguanosine 5'-triphosphate + 5'-Deoxyadenosine + L-Methionine + Acceptor (R09394, EC 4.1.99.22). Catalysed by GTP 3',8-cyclase: SCL_1162.
(2) (8S)-3',8-Cyclo-7,8-dihydroguanosine 5'-triphosphate => Precursor Z. (8S)-3',8-Cyclo-7,8-dihydroguanosine 5'-triphosphate + H2O <=> Precursor Z + Diphosphate (R11372, EC 4.6.1.17). Catalysed by cyclic pyranopterin monophosphate synthase: SCL_0230.
(3) Precursor Z => Molybdopterin. Precursor Z + 2 Thiocarboxy-[sulfur-carrier protein] <=> Molybdopterin + 2 Sulfur-carrier protein (R09395, EC 2.8.1.12). Catalysed by molybdopterin synthase catalytic subunit: SCL_2470.
(4) Molybdopterin => Adenylated molybdopterin. ATP + Molybdopterin <=> Diphosphate + Adenylated molybdopterin (R09726, EC 2.7.7.75). Catalysed by molybdopterin adenylyltransferase: SCL_0231.
(5) Adenylated molybdopterin => Molybdoenzyme molybdenum cofactor. Adenylated molybdopterin + Molybdate <=> Molybdoenzyme molybdenum cofactor + AMP + H2O (R09735, EC 2.10.1.1). Catalysed by molybdopterin molybdotransferase: SCL_0234.

## Lipoic acid biosynthesis, plants and bacteria, octanoyl-ACP => dihydrolipoyl-E2/H (module M00881, complete in this genome)
(1) Octanoyl-[acp] => [Lipoyl-carrier protein E2]-N6-octanoyl-L-lysine. Octanoyl-[acp] + Lipoyl-carrier protein E2 <=> [Lipoyl-carrier protein E2]-N6-octanoyl-L-lysine + Acyl-carrier protein (R12427, EC 2.3.1.181). Catalysed by lipoyl(octanoyl) transferase: SCL_0203.
(2) [Lipoyl-carrier protein E2]-N6-octanoyl-L-lysine => Enzyme N6-(dihydrolipoyl)lysine. [Lipoyl-carrier protein E2]-N6-octanoyl-L-lysine + [Fe-S] cluster scaffold protein carrying a [4Fe-4S]2+ cluster + 2 S-Adenosyl-L-methionine + 2 Reduced [2Fe-2S] ferredoxin + 8 H+ <=> Enzyme N6-(dihydrolipoyl)lysine + [Fe-S] cluster scaffold protein + 2 Hydrogen sulfide + 4 Fe2+ + 2 L-Methionine + 2 5'-Deoxyadenosine + 2 Oxidized [2Fe-2S] ferredoxin (R12423, EC 2.8.1.8). Catalysed by lipoyl synthase: SCL_0202.
(3) From the substrate of step 1: Octanoyl-[acp] => [Glycine cleavage system H]-N6-octanoyl-L-lysine. Octanoyl-[acp] + Glycine cleavage system H <=> [Glycine cleavage system H]-N6-octanoyl-L-lysine + Acyl-carrier protein (R12428, EC 2.3.1.181). Catalysed by lipoyl(octanoyl) transferase: SCL_0203.
(4) [Glycine cleavage system H]-N6-octanoyl-L-lysine => Dihydrolipoylprotein. [Glycine cleavage system H]-N6-octanoyl-L-lysine + [Fe-S] cluster scaffold protein carrying a [4Fe-4S]2+ cluster + 2 S-Adenosyl-L-methionine + 2 Reduced [2Fe-2S] ferredoxin + 8 H+ <=> Dihydrolipoylprotein + [Fe-S] cluster scaffold protein + 2 Hydrogen sulfide + 4 Fe2+ + 2 L-Methionine + 2 5'-Deoxyadenosine + 2 Oxidized [2Fe-2S] ferredoxin (R12424, EC 2.8.1.8). Catalysed by lipoyl synthase: SCL_0202.

## Glutathione biosynthesis, glutamate => glutathione (module M00118, complete in this genome)
(1) L-Glutamate => gamma-L-Glutamyl-L-cysteine. ATP + L-Glutamate + L-Cysteine <=> ADP + Orthophosphate + gamma-L-Glutamyl-L-cysteine (R00894, EC 6.3.2.2). Catalysed by glutamate---cysteine ligase: SCL_2445.
(2) gamma-L-Glutamyl-L-cysteine => Glutathione. ATP + gamma-L-Glutamyl-L-cysteine + Glycine <=> ADP + Orthophosphate + Glutathione (R00497, EC 6.3.2.3). Catalysed by glutathione synthase: SCL_2446.

## Ubiquinone biosynthesis, prokaryotes, chorismate (+ polyprenyl-PP) => ubiquinol (module M00117, partly present)
(1) Chorismate <=> 4-Hydroxybenzoate. 4-Hydroxybenzoate + Pyruvate <=> Chorismate (R01302, EC 4.1.3.40). Catalysed by chorismate lyase: SCL_0118.
(2) 4-Hydroxybenzoate + all-trans-Polyprenyl diphosphate => 4-Hydroxy-3-polyprenylbenzoate. all-trans-Polyprenyl diphosphate + 4-Hydroxybenzoate <=> 4-Hydroxy-3-polyprenylbenzoate + Diphosphate (R05000, EC 2.5.1.39). Catalysed by 4-hydroxybenzoate polyprenyltransferase: SCL_0119.
(3) 4-Hydroxy-3-polyprenylbenzoate => 2-Polyprenylphenol. 2-Polyprenylphenol + CO2 <=> 4-Hydroxy-3-polyprenylbenzoate (R04985, EC 4.1.1.98). Catalysed by 4-hydroxy-3-polyprenylbenzoate decarboxylase: SCL_0310.
(4) 2-Polyprenylphenol => 2-Polyprenyl-6-hydroxyphenol. 2-Polyprenylphenol + NADPH + H+ + Oxygen <=> 2-Polyprenyl-6-hydroxyphenol + NADP+ + H2O (R08768, EC 1.14.13.240). Catalysed by 2-polyprenylphenol 6-hydroxylase: SCL_2561.
(5) 2-Polyprenyl-6-hydroxyphenol => 2-Polyprenyl-6-methoxyphenol. 2-Polyprenyl-6-hydroxyphenol + S-Adenosyl-L-methionine <=> 2-Polyprenyl-6-methoxyphenol + S-Adenosyl-L-homocysteine (R08769, EC 2.1.1.222). Catalysed by 2-polyprenyl-6-hydroxyphenyl methylase / 3-demethylubiquinone-9 3-methyltransferase: SCL_1170.
(6) 2-Polyprenyl-6-methoxyphenol => 2-Methoxy-6-all-trans-polyprenyl-1,4-benzoquinol. 2-Polyprenyl-6-methoxyphenol + Oxygen <=> 2-Methoxy-6-all-trans-polyprenyl-1,4-benzoquinol + H2O (R12658, EC 1.14.13.-). Catalysed by 2-octaprenyl-6-methoxyphenol hydroxylase: SCL_2562.
(7) 2-Methoxy-6-all-trans-polyprenyl-1,4-benzoquinol => 5-Methoxy-2-methyl-3-(all-trans-polyprenyl)benzene-1,4-diol. S-Adenosyl-L-methionine + 2-Methoxy-6-all-trans-polyprenyl-1,4-benzoquinol <=> S-Adenosyl-L-homocysteine + 5-Methoxy-2-methyl-3-(all-trans-polyprenyl)benzene-1,4-diol (R09737, EC 2.1.1.201). Catalysed by demethylmenaquinone methyltransferase / 2-methoxy-6-polyprenyl-1,4-benzoquinol methylase: SCL_0359.
(8) 5-Methoxy-2-methyl-3-(all-trans-polyprenyl)benzene-1,4-diol => 3-Demethylubiquinol. 5-Methoxy-2-methyl-3-(all-trans-polyprenyl)benzene-1,4-diol + Reduced acceptor + Oxygen <=> 3-Demethylubiquinol + Acceptor + H2O (R12067, EC 1.14.99.60). Catalysed by 3-demethoxyubiquinol 3-hydroxylase: SCL_2355.
(9) 3-Demethylubiquinol => Ubiquinol. S-Adenosyl-L-methionine + 3-Demethylubiquinol <=> S-Adenosyl-L-homocysteine + Ubiquinol (R12657, EC 2.1.1.64). Catalysed by 2-polyprenyl-6-hydroxyphenyl methylase / 3-demethylubiquinone-9 3-methyltransferase: SCL_1170.
